One subsystem of Rhodosporidium toruloides-GEM_v1.3.0 (ranaabarghout/kinGEMs), a genome-scale metabolic model of Rhodotorula toruloides NP11: 12 reactions and 11 genes.
The model file names no subsystems; reactions are grouped by the subsystem or pathway that their identifiers have in BiGG, VMH, KEGG or MetaCyc, so a group may be only a fragment of its pathway.

reaction | equation | compartment | EC | gene rule | PMID
beta-1,4 mannosyltransferase | GDP-alpha-D-mannose + N,N'-diacetylchitobiosyldiphosphodolichol → beta-D-mannosyldiacetylchitobiosyldiphosphodolichol + GDP | cytoplasm | 2.4.1.142 | RHTO_08101 | -
dolichol kinase | CTP + dolichol → CDP + dolichyl phosphate + H+ | cytoplasm | 2.7.1.108 | RHTO_00452 | -
dolichyl-phosphate D-mannosyltransferase | dolichyl phosphate [cytoplasm] + GDP-alpha-D-mannose [cytoplasm] → dolichyl D-mannosyl phosphate [endoplasmic reticulum] + GDP [cytoplasm] | several | 2.4.1.83 | RHTO_06635 | -
Alpha-1,2-mannosyltransferase ALG9 (EC 2.4.1.259) (EC 2.4.1.261) (Asparagine-linked glycosylation protein 9) (Dol-P-Man:Man(6)GlcNAc(2)-PP-Dol alpha-1,2-mannosyltransferase) (Dol-P-Man:Man(8)GlcNAc(2)-PP-Dol alpha-1,2-mannosyltransferase) | dolichyl D-mannosyl phosphate + G10595 → dolichyl phosphate + H+ + G10596 | endoplasmic reticulum | 2.4.1.259, 2.4.1.261 | RHTO_00321 | -
UDP-N-acetyl-D-glucosamine:dolichyl-phosphate N-acetyl-D-glucosamine phosphotransferase | dolichyl phosphate + UDP-N-acetyl-alpha-D-glucosamine → N-Acetyl-D-glucosaminyldiphosphodolichol + UMP | endoplasmic reticulum | 2.7.8.15 | RHTO_05521 | -
UDPglucose:dolichyl-phosphate beta-D-glucosyltransferase | dolichyl phosphate + UDP-D-glucose → UDP + Dolichyl beta-D-glucosyl phosphate | endoplasmic reticulum | 2.4.1.117 | RHTO_00715 | -
dolichyl beta-D-glucosyl phosphate:D-Glc-alpha-(1->3)-D-Man-alpha-(1->2)-D-Man-alpha-(1->2)-D-Man-alpha-(1->3)-[D-Man-alpha-(1->2)-D-Man-alpha-(1->3)-[D-Man-alpha-(1->2)-D-Man-alpha-(1->6)]-D-Man-alpha-(1->6)]-D-Man-beta-(1->4)-D-GlcNAc-beta-(1->4)-D-GlcNAc-diphosphodolichol alpha-1,3-glucosyltransferase | Dolichyl beta-D-glucosyl phosphate + G10598 → dolichyl phosphate + H+ + G10599 | endoplasmic reticulum | 2.4.1.265 | RHTO_02439 | -
Dol-P-Man:Man(7)GlcNAc(2)-PP-Dol alpha-1,6-mannosyltransferase (EC 2.4.1.260) (Asparagine-linked glycosylation protein 12) (Dolichyl-P-Man:Man(7)GlcNAc(2)-PP-dolichyl-alpha-1,6-mannosyltransferase) (Extracellular mutant protein 39) (Mannosyltransferase ALG12) | dolichyl D-mannosyl phosphate + G10596 → dolichyl phosphate + G10597 | endoplasmic reticulum | 2.4.1.260 | RHTO_05449 | -
Glucosidase 2 subunit alpha (EC 3.2.1.84) (Alpha-glucosidase II subunit alpha) (Glucosidase II subunit alpha) (Reversal of TOR2 lethality protein 2) | H2O + G00171 → D-glucose + G00010 | endoplasmic reticulum | 3.2.1.84 | RHTO_06958 | -
Glucosidase 2 subunit alpha (EC 3.2.1.84) (Alpha-glucosidase II subunit alpha) (Glucosidase II subunit alpha) (Reversal of TOR2 lethality protein 2) | H2O + G00010 → D-glucose + G00011 | endoplasmic reticulum | 3.2.1.84 | RHTO_06958 | -
Endoplasmic reticulum mannosyl-oligosaccharide 1,2-alpha-mannosidase (EC 3.2.1.113) (ER alpha-1,2-mannosidase) (Man(9)-alpha-mannosidase) | 4 H2O + G00011 → G00012 + 4 D-mannose | endoplasmic reticulum | 3.2.1.-, 3.2.1.113 | RHTO_00429 | -
Dolichyl-diphosphooligosaccharide--protein glycosyltransferase subunit STT3 (Oligosaccharyl transferase subunit STT3) (EC 2.4.99.18) | Protein asparagine + G00008 → H+ + Dolichyl diphosphate + G00009 | endoplasmic reticulum | 2.4.99.18 | RHTO_02269 | -

Subsystem: N-Glycan biosynthesis